# Metabolic pathways - Rhinolophus ferrumequinum (greater horseshoe bat) (part 9 of 15)
KEGG pathway rfq01100
Organism: Rhinolophus ferrumequinum (greater horseshoe bat) (Eukaryotes > Animals > Mammals > Chiroptera)
Genes are placed on KEGG's reference pathway by orthology. The organism may not use every step.

Further reactions:
Phenylacetic acid <=> Phenylacetaldehyde. Phenylacetaldehyde + NAD+ + H2O <=> Phenylacetic acid + NADH + H+ (R02536, EC 1.2.1.5). Catalysed by aldehyde dehydrogenase (NAD(P)+): ALDH3A1, 117029794, ALDH3B1.
Phenylacetic acid <=> Phenylacetaldehyde. Phenylacetaldehyde + NADP+ + H2O <=> Phenylacetic acid + NADPH + H+ (R02537, EC 1.2.1.5). Catalysed by aldehyde dehydrogenase (NAD(P)+): ALDH3A1, 117029794, ALDH3B1.
3-Fumarylpyruvate <=> Fumarate + Pyruvate. 3-Fumarylpyruvate + H2O <=> Fumarate + Pyruvate (R01085, EC 3.7.1.5). Catalysed by acylpyruvate hydrolase: FAHD1 (117019472).
Gentisate aldehyde <=> 2,5-Dihydroxybenzoate. 2,5-Dihydroxybenzoate + Hydrogen peroxide <=> Gentisate aldehyde + Oxygen + H2O (R02657, EC 1.2.3.1). Catalysed by aldehyde oxidase: AOX1, 117025942, 117026362.
L-Phenylalanine <=> Phenethylamine. L-Phenylalanine <=> Phenethylamine + CO2 (R00699, EC 4.1.1.28). Catalysed by aromatic-L-amino-acid/L-tryptophan decarboxylase: DDC.
L-Phenylalanine <=> L-Tyrosine. Tetrahydrobiopterin + L-Phenylalanine + Oxygen <=> Dihydrobiopterin + L-Tyrosine + H2O (R01795, EC 1.14.16.1). Catalysed by phenylalanine-4-hydroxylase: PAH (117029031).
L-Tyrosine + 3,4-Dihydroxy-L-phenylalanine <=> Dopaquinone. 3,4-Dihydroxy-L-phenylalanine + L-Tyrosine + Oxygen <=> Dopaquinone + 3,4-Dihydroxy-L-phenylalanine + H2O (R02078, EC 1.14.18.1). Catalysed by tyrosinase: TYR.
3-(4-Hydroxyphenyl)pyruvate <=> 2-Hydroxy-3-(4-hydroxyphenyl)propenoate (R03342, EC 5.3.2.1). Catalysed by phenylpyruvate tautomerase: MIF.
4-Hydroxyphenylacetaldehyde <=> 4-Hydroxyphenylacetate. 4-Hydroxyphenylacetaldehyde + NAD+ + H2O <=> 4-Hydroxyphenylacetate + NADH + H+ (R02695, EC 1.2.1.5). Catalysed by aldehyde dehydrogenase (NAD(P)+): ALDH3A1, 117029794, ALDH3B1.
4-Hydroxyphenylacetaldehyde <=> 4-Hydroxyphenylacetate. 4-Hydroxyphenylacetaldehyde + NADP+ + H2O <=> 4-Hydroxyphenylacetate + NADPH + H+ (R02697, EC 1.2.1.5). Catalysed by aldehyde dehydrogenase (NAD(P)+): ALDH3A1, 117029794, ALDH3B1.
Mandelonitrile <=> Prunasin. Prunasin + H2O <=> Mandelonitrile + D-Glucose (R02558, EC 3.2.1.21). Catalysed by beta-glucosidase: 117021904.
Prunasin <=> Amygdalin. Prunasin + D-Glucose <=> Amygdalin + H2O (R02985, EC 3.2.1.21). Catalysed by beta-glucosidase: 117021904.
Quercetin <=> Isoquercitrin. Isoquercitrin + H2O <=> Quercetin + beta-D-Glucose (R13065, EC 3.2.1.21). Catalysed by beta-glucosidase: 117021904.
4-Coumaryl alcohol <=> p-Hydroxyphenyl lignin (R04007, EC 1.11.1.7). Catalysed by peroxiredoxin 6: PRDX6 (117015205).
Coniferyl alcohol <=> Guaiacyl lignin (R02596, EC 1.11.1.7). Catalysed by peroxiredoxin 6: PRDX6.
Sinapyl alcohol <=> Syringyl lignin (R03919, EC 1.11.1.7). Catalysed by peroxiredoxin 6: PRDX6.
cis-Aconitate <=> Itaconate. cis-Aconitate <=> Itaconate + CO2 (R02243, EC 4.1.1.6). Catalysed by aconitate decarboxylase: ACOD1 (117021459).
Citrate <=> beta-Citryl-L-glutamate. ATP + Citrate + L-Glutamate <=> ADP + Orthophosphate + beta-Citryl-L-glutamate (R10677, EC 6.3.1.17). Catalysed by beta-citrylglutamate/N-acetylaspartylglutamate synthase: RIMKLB (117028564).
3-Phospho-D-glyceroyl phosphate <=> 2,3-Bisphospho-D-glycerate (R01662, EC 5.4.2.4). Catalysed by bisphosphoglycerate/phosphoglycerate mutase: BPGM.
2,3-Bisphospho-D-glycerate <=> 3-Phospho-D-glycerate. 2,3-Bisphospho-D-glycerate + Protein histidine <=> 3-Phospho-D-glycerate + Protein N(tau)-phospho-L-histidine (R01516, EC 5.4.2.11). Catalysed by bisphosphoglycerate/phosphoglycerate mutase: BPGM.
2,3-Bisphospho-D-glycerate <=> 2-Phospho-D-glycerate. 2,3-Bisphospho-D-glycerate + H2O <=> 2-Phospho-D-glycerate + Orthophosphate (R09532, EC 3.1.3.80). Catalysed by multiple inositol-polyphosphate phosphatase / 2,3-bisphosphoglycerate 3-phosphatase: MINPP1 (117036242).
D-Ribulose 5-phosphate <=> D-Ribulose. ATP + D-Ribulose <=> ADP + D-Ribulose 5-phosphate (R01526, EC 2.7.1.47). Catalysed by D-ribulokinase: FGGY (117027733).
GTP <=> GMP. GTP + H2O <=> GMP + Diphosphate (R00426, EC 3.6.1.9). Catalysed by ectonucleotide pyrophosphatase/phosphodiesterase family member 1/3: ENPP1, ENPP3.
GMP <=> GDP. GDP + H2O <=> GMP + Orthophosphate (R00328, EC 3.6.1.5, 3.6.1.6). Catalysed by apyrase: ENTPD8, ENTPD1, ENTPD3; ectonucleoside triphosphate diphosphohydrolase 5/6: ENTPD6 (117015815), ENTPD5 (117023799); ectonucleoside triphosphate diphosphohydrolase 4: ENTPD4 (117037794).
GDP <=> GTP. GTP + H2O <=> GDP + Orthophosphate (R00335, EC 3.6.1.5). Catalysed by apyrase: ENTPD8, ENTPD1, ENTPD3.
Guanosine 3'-diphosphate 5'-triphosphate <=> Guanosine 3',5'-bis(diphosphate). Guanosine 3'-diphosphate 5'-triphosphate + H2O <=> Guanosine 3',5'-bis(diphosphate) + Orthophosphate (R03409, EC 3.6.1.11). Catalysed by exopolyphosphatase: PRUNE1 (117014540), 117016603.
Guanosine 3',5'-bis(diphosphate) <=> GDP. Guanosine 3',5'-bis(diphosphate) + H2O <=> GDP + Diphosphate (R00336, EC 3.1.7.2). Catalysed by guanosine-3',5'-bis(diphosphate) 3'-pyrophosphohydrolase: HDDC3 (117018936).
GDP <=> GTP. GTP + Pyruvate <=> GDP + Phosphoenolpyruvate (R00430, EC 2.7.1.40). Catalysed by pyruvate kinase: PKM; pyruvate kinase isozymes R/L: PKLR.
GTP <=> 3',5'-Cyclic GMP. GTP <=> 3',5'-Cyclic GMP + Diphosphate (R00434, EC 4.6.1.1, 4.6.1.2). Catalysed by adenylate cyclase 1: ADCY1 (117012305); adenylate cyclase 2: ADCY2 (117025090); adenylate cyclase 3: ADCY3 (117032856); adenylate cyclase 4: ADCY4 (117024169); adenylate cyclase 5: ADCY5 (117031053); adenylate cyclase 6: ADCY6 (117028303); adenylate cyclase 7: ADCY7 (117034378); adenylate cyclase 8: ADCY8 (117033942); adenylate cyclase 9: ADCY9 (117019474); adenylate cyclase 10: ADCY10 (117014353), 117020442; guanylate cyclase soluble subunit alpha: GUCY1A2 (117030100), GUCY1A1 (117038264); guanylate cyclase soluble subunit beta: GUCY1B1 (117037946); heat-stable enterotoxin receptor: GUCY2C (117027966); guanylate cyclase 2D/E: GUCY2D (117013594); guanylate cyclase 2F: GUCY2F (117036812); atrial natriuretic peptide receptor 1: NPR1 (117015413); atrial natriuretic peptide receptor 2: NPR2 (117032145); guanylate cyclase 2G: 117036321.
3',5'-Cyclic GMP <=> GMP. 3',5'-Cyclic GMP + H2O <=> GMP (R01234, EC 3.1.4.17, 3.1.4.35). Catalysed by rod cGMP-specific 3',5'-cyclic phosphodiesterase subunit alpha: PDE6A (117016452); cGMP-inhibited 3',5'-cyclic phosphodiesterase B: PDE3B (117030559); dual 3',5'-cyclic-AMP and -GMP phosphodiesterase 11: PDE11A (117025503); calcium/calmodulin-dependent 3',5'-cyclic nucleotide phosphodiesterase: PDE1C (117012389), PDE1A (117026129), PDE1B (117028618); rod cGMP-specific 3',5'-cyclic phosphodiesterase subunit beta: PDE6B (117022483); cone cGMP-specific 3',5'-cyclic phosphodiesterase subunit alpha': PDE6C (117036363); retinal rod rhodopsin-sensitive cGMP 3',5'-cyclic phosphodiesterase subunit delta: PDE6D (117026263); retinal rod rhodopsin-sensitive cGMP 3',5'-cyclic phosphodiesterase subunit gamma: PDE6G (117012962); retinal cone rhodopsin-sensitive cGMP 3',5'-cyclic phosphodiesterase subunit gamma: PDE6H (117029096); high affinity cGMP-specific 3',5'-cyclic phosphodiesterase 9: PDE9A (117034217); cGMP-specific 3',5'-cyclic phosphodiesterase: PDE5A (117037481); cGMP-dependent 3',5'-cyclic phosphodiesterase: PDE2A (117030331); cAMP and cAMP-inhibited cGMP 3',5'-cyclic phosphodiesterase 10: 117019989; cGMP-inhibited 3',5'-cyclic phosphodiesterase A: PDE3A (117028710).
Guanine <=> GMP. GMP + Diphosphate <=> Guanine + 5-Phospho-alpha-D-ribose 1-diphosphate (R01229, EC 2.4.2.8). Catalysed by hypoxanthine phosphoribosyltransferase: 117026521, 117026831, HPRT1 (117029468).
Xanthine <=> Xanthosine 5'-phosphate. Xanthosine 5'-phosphate + Diphosphate <=> Xanthine + 5-Phospho-alpha-D-ribose 1-diphosphate (R02142, EC 2.4.2.8). Catalysed by hypoxanthine phosphoribosyltransferase: 117026521, 117026831, HPRT1.
Xanthosine 5'-phosphate <=> Xanthosine. Xanthosine 5'-phosphate + H2O <=> Xanthosine + Orthophosphate (R02719, EC 3.1.3.5). Catalysed by 5'-nucleotidase: NT5M, NT5C, NT5C1A, NT5C1B, NT5C2; 5'-nucleotidase: NT5E.
Xanthosine <=> Xanthine. Xanthosine + Orthophosphate <=> Xanthine + alpha-D-Ribose 1-phosphate (R02297, EC 2.4.2.1). Catalysed by purine-nucleoside phosphorylase: 117023342, PNP.
1-Methylxanthine <=> 1,7-Dimethylxanthine. 1,7-Dimethylxanthine <=> 1-Methylxanthine (R07943, EC 1.14.14.1). Catalysed by cytochrome P450 family 1 subfamily A2: 117022727.
1,7-Dimethylxanthine <=> 5-Acetylamino-6-formylamino-3-methyluracil (R07940, EC 2.3.1.5). Catalysed by arylamine N-acetyltransferase: 117021026.
1,7-Dimethylxanthine <=> 1,7-Dimethyluric acid (R07945, EC 1.14.14.1). Catalysed by cytochrome P450 family 1 subfamily A2: 117022727.
1,7-Dimethylxanthine <=> 1,7-Dimethyluric acid. 1,7-Dimethylxanthine + Oxygen + H2O <=> 1,7-Dimethyluric acid + Hydrogen peroxide (R07977, EC 1.17.3.2). Catalysed by xanthine dehydrogenase/oxidase: 117033444, 117033445.
dGTP <=> dGMP. dGTP + H2O <=> dGMP + Diphosphate (R01855, EC 3.6.1.-). Catalysed by XTP/dITP diphosphohydrolase: ITPA (117015772).
Deoxyguanosine <=> dGMP. ATP + Deoxyguanosine <=> ADP + dGMP (R01967, EC 2.7.1.113). Catalysed by deoxycitidine/deoxyadenosine/deoxyguanosine kinase: DCK (117022625); deoxyguanosine kinase: DGUOK (117032846).
Deoxyguanosine <=> dGMP. dGMP + H2O <=> Deoxyguanosine + Orthophosphate (R01968, EC 3.1.3.5, 3.1.3.89). Catalysed by 5'-nucleotidase: NT5M, NT5C, NT5C1A, NT5C1B, NT5C2; 5'-deoxynucleotidase: HDDC2 (117020150); 5'-nucleotidase: NT5E.
Deoxyguanosine <=> Guanine. Deoxyguanosine + Orthophosphate <=> Guanine + 2-Deoxy-D-ribose 1-phosphate (R01969, EC 2.4.2.1). Catalysed by purine-nucleoside phosphorylase: 117023342, PNP.
Dihydrofolate <=> Folate. Dihydrofolate + NAD+ <=> Folate + NADH + H+ (R02235, EC 1.5.1.3). Catalysed by dihydrofolate reductase: DHFR.
Folate <=> Tetrahydrofolate. Tetrahydrofolate + 2 NAD+ <=> Folate + 2 NADH + 2 H+ (R00937, EC 1.5.1.3). Catalysed by dihydrofolate reductase: DHFR.
Tetrahydrofolate <=> 10-Formyltetrahydrofolate. 10-Formyltetrahydrofolate + NADP+ + H2O <=> Tetrahydrofolate + CO2 + NADPH + H+ (R00941, EC 1.5.1.6). Catalysed by formyltetrahydrofolate dehydrogenase: ALDH1L2 (117028624), ALDH1L1 (117038749).
5,10-Methylenetetrahydrofolate <=> 5-Methyltetrahydrofolate. 5-Methyltetrahydrofolate + NADP+ <=> 5,10-Methylenetetrahydrofolate + NADPH + H+ (R01224, EC 1.5.1.53). Catalysed by methylenetetrahydrofolate reductase (NADPH): MTHFR (117027712).
Tetrahydrofolate <=> Folinic acid. Folinic acid + L-Glutamate <=> Tetrahydrofolate + N-Formyl-L-glutamate (R03189, EC 2.1.2.5). Catalysed by glutamate formiminotransferase / formiminotetrahydrofolate cyclodeaminase: FTCD, 117013316.
Folinic acid <=> 5,10-Methenyltetrahydrofolate. ATP + Folinic acid + H+ <=> ADP + Orthophosphate + 5,10-Methenyltetrahydrofolate (R02301, EC 6.3.3.2). Catalysed by 5-formyltetrahydrofolate cyclo-ligase: MTHFS (117018930).
5,10-Methenyltetrahydrofolate <=> 5-Formiminotetrahydrofolate. 5-Formiminotetrahydrofolate + H+ <=> 5,10-Methenyltetrahydrofolate + Ammonia (R02302, EC 4.3.1.4). Catalysed by glutamate formiminotransferase / formiminotetrahydrofolate cyclodeaminase: FTCD, 117013316.
Tetrahydrofolate <=> 10-Formyltetrahydrofolate. L-Methionyl-tRNA + 10-Formyltetrahydrofolate <=> Tetrahydrofolate + N-Formylmethionyl-tRNA (R03940, EC 2.1.2.9). Catalysed by methionyl-tRNA formyltransferase: MTFMT (117023985).
Tetrahydrofolate <=> 5,10-Methenyltetrahydrofolate. 5'-Phosphoribosylglycinamide + 5,10-Methenyltetrahydrofolate + H2O <=> 5'-Phosphoribosyl-N-formylglycinamide + Tetrahydrofolate (R04326, EC 2.1.2.2). Catalysed by phosphoribosylamine--glycine ligase / phosphoribosylglycinamide formyltransferase / phosphoribosylformylglycinamidine cyclo-ligase: GART.
Folate <=> Tetrahydrofolate. Tetrahydrofolate + 2 NADP+ <=> Folate + 2 NADPH + 2 H+ (R00940, EC 1.5.1.3). Catalysed by dihydrofolate reductase: DHFR.
Dihydrofolate <=> Folate. Dihydrofolate + NADP+ <=> Folate + NADPH + H+ (R02236, EC 1.5.1.3). Catalysed by dihydrofolate reductase: DHFR.
L-Methionine <=> 4-Methylthio-2-oxobutanoic acid. L-Methionine + H2O + Oxygen <=> 4-Methylthio-2-oxobutanoic acid + Ammonia + Hydrogen peroxide (R00648, EC 1.4.3.2). Catalysed by L-amino-acid oxidase: IL4I1.
Methanethiol <=> Hydrogen sulfide. Methanethiol + Oxygen + H2O <=> Hydrogen sulfide + Formaldehyde + Hydrogen peroxide (R01851, EC 1.8.3.4). Catalysed by methanethiol oxidase: 117015262, 117015263.
Thiosulfate <=> Sulfite. Thiosulfate + Cyanide ion <=> Sulfite + Thiocyanate (R01931, EC 2.8.1.1). Catalysed by thiosulfate/3-mercaptopyruvate sulfurtransferase: MPST, TST.
ADP <=> AMP. ADP + H2O <=> AMP + Orthophosphate (R00122, EC 3.6.1.5). Catalysed by apyrase: ENTPD8, ENTPD1, ENTPD3.
AMP <=> Adenosine. ATP + Adenosine <=> ADP + AMP (R00185, EC 2.7.1.20). Catalysed by adenosine kinase: ADK (117036095).
Adenosine <=> Adenine. Adenosine + Orthophosphate <=> Adenine + alpha-D-Ribose 1-phosphate (R01561, EC 2.4.2.1). Catalysed by purine-nucleoside phosphorylase: 117023342, PNP; purine-nucleoside/S-methyl-5'-thioadenosine phosphorylase / adenosine deaminase: LACC1.
AMP <=> Adenine. AMP + Diphosphate <=> Adenine + 5-Phospho-alpha-D-ribose 1-diphosphate (R00190, EC 2.4.2.7). Catalysed by adenine phosphoribosyltransferase: APRT (117034470).
P1,P4-Bis(5'-adenosyl)tetraphosphate <=> ATP. P1,P4-Bis(5'-adenosyl)tetraphosphate + H2O <=> ATP + AMP (R00184, EC 3.6.1.17). Catalysed by bis(5'-nucleosidyl)-tetraphosphatase: NUDT2 (117031977).
ATP <=> AMP. ATP + H2O <=> AMP + Diphosphate (R00087, EC 3.6.1.9). Catalysed by ectonucleotide pyrophosphatase/phosphodiesterase family member 1/3: ENPP1, ENPP3.
ATP <=> 3',5'-Cyclic AMP. ATP <=> 3',5'-Cyclic AMP + Diphosphate (R00089, EC 4.6.1.1). Catalysed by adenylate cyclase 1: ADCY1; adenylate cyclase 2: ADCY2; adenylate cyclase 3: ADCY3; adenylate cyclase 4: ADCY4; adenylate cyclase 5: ADCY5; adenylate cyclase 6: ADCY6; adenylate cyclase 7: ADCY7; adenylate cyclase 8: ADCY8; adenylate cyclase 9: ADCY9; adenylate cyclase 10: ADCY10, 117020442.
3',5'-Cyclic AMP <=> AMP. 3',5'-Cyclic AMP + H2O <=> AMP (R00191, EC 3.1.4.17, 3.1.4.53). Catalysed by cAMP-specific phosphodiesterase 4: PDE4D (117025350), PDE4B (117027173), PDE4A (117037654), PDE4C (117037911); cGMP-inhibited 3',5'-cyclic phosphodiesterase B: PDE3B; dual 3',5'-cyclic-AMP and -GMP phosphodiesterase 11: PDE11A; calcium/calmodulin-dependent 3',5'-cyclic nucleotide phosphodiesterase: PDE1C, PDE1A, PDE1B; cGMP-dependent 3',5'-cyclic phosphodiesterase: PDE2A; high affinity cAMP-specific 3',5'-cyclic phosphodiesterase 7: PDE7B (117020434), PDE7A (117033904); high affinity cAMP-specific and IBMX-insensitive 3',5'-cyclic phosphodiesterase 8: PDE8A (117018839), PDE8B (117024756); cAMP and cAMP-inhibited cGMP 3',5'-cyclic phosphodiesterase 10: 117019989; cGMP-inhibited 3',5'-cyclic phosphodiesterase A: PDE3A.
dATP <=> dADP. dATP + Pyruvate <=> dADP + Phosphoenolpyruvate (R01138, EC 2.7.1.40). Catalysed by pyruvate kinase: PKM; pyruvate kinase isozymes R/L: PKLR.
dADP <=> dAMP. ATP + dAMP <=> ADP + dADP (R01547, EC 2.7.4.3). Catalysed by adenylate kinase: AK7, AK2, AK4, AK5, AK8, AK1, 117037622; adenylate kinase: AK6; adenylate/nucleoside-diphosphate kinase: AK9.
dAMP <=> Deoxyadenosine. dAMP + H2O <=> Deoxyadenosine + Orthophosphate (R02088, EC 3.1.3.5, 3.1.3.89). Catalysed by 5'-nucleotidase: NT5M, NT5C, NT5C1A, NT5C1B, NT5C2; 5'-deoxynucleotidase: HDDC2; 5'-nucleotidase: NT5E.
Deoxyadenosine <=> Deoxyinosine. Deoxyadenosine + H2O <=> Deoxyinosine + Ammonia (R02556, EC 3.5.4.4). Catalysed by adenosine deaminase: ADA; adenosine deaminase CECR1: ADA2.
Deoxyadenosine <=> Adenine. Deoxyadenosine + Orthophosphate <=> Adenine + 2-Deoxy-D-ribose 1-phosphate (R02557, EC 2.4.2.1). Catalysed by purine-nucleoside phosphorylase: 117023342, PNP.
dAMP <=> Deoxyadenosine. ATP + Deoxyadenosine <=> ADP + dAMP (R02089, EC 2.7.1.76). Catalysed by deoxycitidine/deoxyadenosine/deoxyguanosine kinase: DCK.
Sulfite <=> Sulfate. Sulfite + Oxygen + H2O <=> Sulfate + Hydrogen peroxide (R00533, EC 1.8.3.1). Catalysed by sulfite oxidase: SUOX (117029334).
Hydrogen sulfide <=> S-Sulfanylglutathione. Hydrogen sulfide + Glutathione + Quinone <=> S-Sulfanylglutathione + Hydroquinone (R11929, EC 1.8.5.8). Catalysed by eukaryotic sulfide quinone oxidoreductase: SQOR (117023877).
S-Sulfanylglutathione <=> Sulfite. S-Sulfanylglutathione + Oxygen + H2O <=> Glutathione + Sulfite (R08678, EC 1.13.11.18). Catalysed by sulfur dioxygenase: ETHE1 (117035511).
Cob(I)yrinate a,c diamide <=> Adenosyl cobyrinate a,c diamide. Cob(I)yrinate a,c diamide + ATP <=> Adenosyl cobyrinate a,c diamide + Triphosphate (R05220, EC 2.5.1.17). Catalysed by cob(I)alamin adenosyltransferase: MMAB.
1-(5'-Phosphoribosyl)-5-amino-4-imidazolecarboxamide <=> 5-Amino-4-imidazolecarboxyamide. 1-(5'-Phosphoribosyl)-5-amino-4-imidazolecarboxamide + Diphosphate <=> 5-Amino-4-imidazolecarboxyamide + 5-Phospho-alpha-D-ribose 1-diphosphate (R04378, EC 2.4.2.7). Catalysed by adenine phosphoribosyltransferase: APRT.
Hypoxanthine <=> Deoxyinosine. Deoxyinosine + Orthophosphate <=> Hypoxanthine + 2-Deoxy-D-ribose 1-phosphate (R02748, EC 2.4.2.1). Catalysed by purine-nucleoside phosphorylase: 117023342, PNP.
IMP <=> Hypoxanthine. IMP + Diphosphate <=> Hypoxanthine + 5-Phospho-alpha-D-ribose 1-diphosphate (R01132, EC 2.4.2.8). Catalysed by hypoxanthine phosphoribosyltransferase: 117026521, 117026831, HPRT1.
IMP <=> GMP. IMP + Ammonia + NADP+ <=> GMP + NADPH + H+ (R01134, EC 1.7.1.7). Catalysed by GMP reductase: GMPR2 (117022951), GMPR (117026655).
Dimethylallyl diphosphate <=> tRNA containing 6-isopentenyladenosine. Dimethylallyl diphosphate + tRNA adenine <=> Diphosphate + tRNA containing 6-isopentenyladenosine (R01122, EC 2.5.1.75). Catalysed by tRNA dimethylallyltransferase: TRIT1 (117026885).
3-Methyl-2-oxobutanoic acid <=> [Dihydrolipoyllysine-residue (2-methylpropanoyl)transferase] S-(2-methylpropanoyl)dihydrolipoyllysine. 3-Methyl-2-oxobutanoic acid + Enzyme N6-(lipoyl)lysine <=> [Dihydrolipoyllysine-residue (2-methylpropanoyl)transferase] S-(2-methylpropanoyl)dihydrolipoyllysine + CO2 (R01701, EC 1.2.4.4). Catalysed by 2-oxoisovalerate dehydrogenase E1 component subunit alpha: BCKDHA; 2-oxoisovalerate dehydrogenase E1 component subunit beta: BCKDHB.
2-Oxobutanoate <=> 2-(alpha-Hydroxypropyl)thiamine diphosphate. 2-Oxobutanoate + Thiamin diphosphate <=> 2-(alpha-Hydroxypropyl)thiamine diphosphate + CO2 (R10996, EC 1.2.4.4). Catalysed by 2-oxoisovalerate dehydrogenase E1 component subunit alpha: BCKDHA; 2-oxoisovalerate dehydrogenase E1 component subunit beta: BCKDHB.
2-(alpha-Hydroxypropyl)thiamine diphosphate <=> Enzyme N6-(S-propyldihydrolipoyl)lysine. 2-(alpha-Hydroxypropyl)thiamine diphosphate + Enzyme N6-(lipoyl)lysine <=> Enzyme N6-(S-propyldihydrolipoyl)lysine + Thiamin diphosphate (R10997, EC 1.2.4.4). Catalysed by 2-oxoisovalerate dehydrogenase E1 component subunit alpha: BCKDHA; 2-oxoisovalerate dehydrogenase E1 component subunit beta: BCKDHB.
(S)-3-Methyl-2-oxopentanoic acid <=> [Dihydrolipoyllysine-residue (2-methylpropanoyl)transferase] S-(2-methylbutanoyl)dihydrolipoyllysine. (S)-3-Methyl-2-oxopentanoic acid + Enzyme N6-(lipoyl)lysine <=> [Dihydrolipoyllysine-residue (2-methylpropanoyl)transferase] S-(2-methylbutanoyl)dihydrolipoyllysine + CO2 (R04225, EC 1.2.4.4). Catalysed by 2-oxoisovalerate dehydrogenase E1 component subunit alpha: BCKDHA; 2-oxoisovalerate dehydrogenase E1 component subunit beta: BCKDHB.
(S)-2-Methylbutanoyl-CoA <=> [Dihydrolipoyllysine-residue (2-methylpropanoyl)transferase] S-(2-methylbutanoyl)dihydrolipoyllysine. (S)-2-Methylbutanoyl-CoA + Enzyme N6-(dihydrolipoyl)lysine <=> CoA + [Dihydrolipoyllysine-residue (2-methylpropanoyl)transferase] S-(2-methylbutanoyl)dihydrolipoyllysine (R03174, EC 2.3.1.168). Catalysed by 2-oxoisovalerate dehydrogenase E2 component (dihydrolipoyl transacylase): DBT.
D-Fructose <=> D-Fructose 6-phosphate. ATP + D-Fructose <=> ADP + D-Fructose 6-phosphate (R00760, EC 2.7.1.1). Catalysed by hexokinase: HK3, HK2, HKDC1, HK1.
D-Fructose <=> D-Fructose 1-phosphate. ATP + D-Fructose <=> ADP + D-Fructose 1-phosphate (R00866, EC 2.7.1.3). Catalysed by ketohexokinase: KHK (117033363).
D-Fructose 1-phosphate <=> Glycerone phosphate. D-Fructose 1-phosphate <=> Glycerone phosphate + D-Glyceraldehyde (R02568, EC 4.1.2.13). Catalysed by fructose-bisphosphate aldolase, class I: ALDOC, ALDOA, ALDOB.
alpha-D-Glucose <=> beta-D-Glucose (R01602, EC 5.1.3.3). Catalysed by aldose 1-epimerase: GALM.
beta-D-Glucose <=> beta-D-Glucose 6-phosphate. ATP + beta-D-Glucose <=> ADP + beta-D-Glucose 6-phosphate (R01600, EC 2.7.1.1, 2.7.1.2). Catalysed by hexokinase: HK3, HK2, HKDC1, HK1; glucokinase: GCK.
beta-D-Glucose <=> beta-D-Glucose 6-phosphate. beta-D-Glucose + ADP <=> beta-D-Glucose 6-phosphate + AMP (R09086, EC 2.7.1.147). Catalysed by ADP-dependent glucokinase: ADPGK.
alpha-D-Glucose <=> Dextrin. Dextrin + H2O <=> D-Glucose + Dextrin (R01791, EC 3.2.1.10, 3.2.1.3). Catalysed by sucrase-isomaltase: SI (117031133); maltase-glucoamylase: MGAM2 (117017993), MGAM (117018014).
alpha-D-Glucose 6-phosphate <=> alpha-D-Glucose. alpha-D-Glucose 6-phosphate + H2O <=> alpha-D-Glucose + Orthophosphate (R01788, EC 3.1.3.9). Catalysed by glucose-6-phosphatase: G6PC3 (117012927), G6PC1 (117013788), G6PC2 (117026232).
(Man)1 (Ser/Thr)1 <=> (GlcNAc)1 (Man)1 (Ser/Thr)1. UDP-N-acetyl-D-glucosamine + G13027 <=> UDP + G13026 (R07619, EC 2.4.1.-). Catalysed by beta-1,2-N-acetylglucosaminyltransferase: POMGNT1 (117026814).
(GlcNAc)1 (Man)1 (Ser/Thr)1 <=> (GlcNAc)2 (Man)1 (Ser/Thr)1. UDP-N-acetyl-D-glucosamine + G13026 <=> UDP + G13028 (R07621, EC 2.4.1.-). Catalysed by mannosyl alpha-1,6-glycoprotein beta-1,6-N-acetyl-glucosaminyltransferase, isozyme B: MGAT5B.
CTP <=> CMP. CTP + H2O <=> CMP + Diphosphate (R00515, EC 3.6.1.9, 3.6.1.-). Catalysed by ectonucleotide pyrophosphatase/phosphodiesterase family member 1/3: ENPP1, ENPP3; putative bifunctional nucleoside triphosphate pyrophosphatase / methyltransferase: ASMTL (117035713).
CMP <=> Cytidine. CMP + H2O <=> Cytidine + Orthophosphate (R00511, EC 3.1.3.5, 3.1.3.91). Catalysed by 5'-nucleotidase: NT5M, NT5C, NT5C1A, NT5C1B, NT5C2; 5'-nucleotidase: NT5E; 7-methylguanosine nucleotidase: NT5C3A (117012273), NT5C3B (117013928).
Cytidine <=> Uridine. Cytidine + H2O <=> Uridine + Ammonia (R01878, EC 3.5.4.5). Catalysed by cytidine deaminase: CDA (117027286).
Malonate <=> Malonyl-CoA. ATP + Malonate + CoA <=> AMP + Diphosphate + Malonyl-CoA (R12300, EC 6.2.1.76, 6.2.1.-). Catalysed by malonyl-CoA/methylmalonyl-CoA synthetase: ACSF3.
CMP <=> Cytidine. ATP + Cytidine <=> ADP + CMP (R00513, EC 2.7.1.48). Catalysed by uridine kinase: UCK2 (117015107), UCKL1 (117016053), UCK1 (117031876).
CMP <=> Cytidine. UTP + Cytidine <=> UDP + CMP (R00516). Catalysed by uridine kinase: UCK2, UCKL1, UCK1.
CMP <=> Cytidine. GTP + Cytidine <=> GDP + CMP (R00517, EC 2.7.1.48). Catalysed by uridine kinase: UCK2, UCKL1, UCK1.
CMP <=> Cytidine. dATP + Cytidine <=> dADP + CMP (R01548). Catalysed by uridine kinase: UCK2, UCKL1, UCK1.
CMP <=> Cytidine. dGTP + Cytidine <=> dGDP + CMP (R02091). Catalysed by uridine kinase: UCK2, UCKL1, UCK1.
CMP <=> Cytidine. dCTP + Cytidine <=> dCDP + CMP (R02371). Catalysed by uridine kinase: UCK2, UCKL1, UCK1.
CMP <=> Cytidine. dUTP + Cytidine <=> dUDP + CMP (R02372). Catalysed by uridine kinase: UCK2, UCKL1, UCK1.
CTP <=> CDP. CTP + H2O <=> CDP + Orthophosphate (R00569, EC 3.6.1.5). Catalysed by apyrase: ENTPD8, ENTPD1, ENTPD3.
CDP <=> CMP. ATP + CMP <=> ADP + CDP (R00512, EC 2.7.4.14). Catalysed by UMP-CMP kinase: CMPK1; UMP-CMP kinase 2, mitochondrial: CMPK2.
CDP <=> CMP. CDP + H2O <=> CMP + Orthophosphate (R00514, EC 3.6.1.5). Catalysed by apyrase: ENTPD8, ENTPD1, ENTPD3.
dCTP <=> dCMP. dCTP + H2O <=> dCMP + Diphosphate (R01668, EC 3.6.1.12). Catalysed by dCTP diphosphatase: DCTPP1 (117019421).
UTP <=> UDP. UTP + H2O <=> UDP + Orthophosphate (R00159, EC 3.6.1.5). Catalysed by apyrase: ENTPD8, ENTPD1, ENTPD3.
dUDP <=> dUMP. ATP + dUMP <=> ADP + dUDP (R02098, EC 2.7.4.9). Catalysed by dTMP kinase: DTYMK.
dUMP <=> dCMP. dCMP + H2O <=> dUMP + Ammonia (R01663, EC 3.5.4.12). Catalysed by dCMP deaminase: DCTD (117021771).
L-Lysine + Biotin <=> Biocytin. Biocytin + H2O <=> Biotin + L-Lysine (R01077, EC 3.5.1.12). Catalysed by biotinidase: BTD (117037188).
D-Proline <=> 1-Pyrroline-2-carboxylate. D-Proline + Oxygen <=> 1-Pyrroline-2-carboxylate + Hydrogen peroxide (R02894, EC 1.4.3.3). Catalysed by D-amino-acid oxidase: DAO.
Cadaverine <=> 5-Aminopentanal. Cadaverine + H2O + Oxygen <=> 5-Aminopentanal + Ammonia + Hydrogen peroxide (R06740, EC 1.4.3.21). Catalysed by primary-amine oxidase: 117012841, 117012842.
(S)-2,3,4,5-Tetrahydropyridine-2-carboxylate <=> L-Pipecolate. L-Pipecolate + Oxygen <=> (S)-2,3,4,5-Tetrahydropyridine-2-carboxylate + Hydrogen peroxide (R02204, EC 1.5.3.7). Catalysed by sarcosine oxidase / L-pipecolate oxidase: PIPOX.
L-Serine <=> D-Serine (R00589, EC 5.1.1.18). Catalysed by serine racemase: SRR (117013259).
L-Serine <=> Dehydroalanine. L-Serine <=> Dehydroalanine + H2O (R00590, EC 4.3.1.17). Catalysed by L-serine/L-threonine ammonia-lyase: SDSL, SDS.
L-Serine <=> L-Cysteine. L-Serine + Hydrogen sulfide <=> L-Cysteine + H2O (R00891, EC 4.2.1.22). Catalysed by cystathionine beta-synthase: CBS.
L-Serine <=> 5,10-Methylenetetrahydromethanopterin. L-Serine + 5,6,7,8-Tetrahydromethanopterin <=> 5,10-Methylenetetrahydromethanopterin + Glycine + H2O (R09099, EC 2.1.2.1). Catalysed by glycine hydroxymethyltransferase: SHMT1, SHMT2.
Chitin <=> N-Acetyl-D-glucosamine. Chitin + H2O <=> N-Acetyl-D-glucosamine + Chitin (R01206, EC 3.2.1.14). Catalysed by chitinase: CHIT1 (117013388), 117014842, 117014954, 117015076.
N-Acetyl-D-glucosamine <=> N-Acetyl-D-mannosamine (R01207, EC 5.1.3.8). Catalysed by N-acylglucosamine 2-epimerase: RENBP (117026928).
Chitin <=> Chitobiose. Chitin + H2O <=> Chitobiose + Chitin (R02334, EC 3.2.1.14). Catalysed by chitinase: CHIT1, 117014842, 117014954, 117015076.
Chitobiose <=> N-Acetyl-D-glucosamine. Chitobiose + H2O <=> 2 N-Acetyl-D-glucosamine (R00022, EC 3.2.1.52). Catalysed by hexosaminidase: HEXA, HEXB.
Uroporphyrinogen I <=> Coproporphyrinogen I. Uroporphyrinogen I <=> Coproporphyrinogen I + 4 CO2 (R04972, EC 4.1.1.37). Catalysed by uroporphyrinogen decarboxylase: UROD.
Heme <=> Biliverdin. Heme + 3 [Reduced NADPH---hemoprotein reductase] + 3 Oxygen <=> Biliverdin + CO + Fe2+ + 3 [Oxidized NADPH---hemoprotein reductase] + 3 H2O (R00311, EC 1.14.14.18). Catalysed by heme oxygenase 1: HMOX1 (117029268); heme oxygenase 2: HMOX2 (117019396).
Heme <=> Cytochrome c. Cytochrome c <=> Apocytochrome c + Heme (R02480, EC 4.4.1.17). Catalysed by cytochrome c heme-lyase: 117029001.
Heme <=> Heme O. Heme + H2O + trans,trans-Farnesyl diphosphate <=> Heme O + Diphosphate (R07411, EC 2.5.1.141). Catalysed by heme o synthase: 117013489.
